One subsystem of AGORA 1.03 Bifidobacterium mongoliense DSM 21395, a genome-scale metabolic model of Bifidobacterium mongoliense DSM 21395: 4 reactions and 3 genes.

1. Dimethylallyltranstransferase, EC 2.5.1.1
   Dimethylallyl diphosphate + Isopentenyl diphosphate → Geranyl diphosphate + Diphosphate  (cytosol)
   Genes: unknown gene and g.239961.CDS.337 and g.239961.CDS.802 and unknown gene

2. Geranyltranstransferase, EC 2.5.1.10
   Geranyl diphosphate + Isopentenyl diphosphate → Farnesyl diphosphate + Diphosphate  (cytosol)
   Genes: unknown gene and g.239961.CDS.337 and g.239961.CDS.802 and unknown gene

3. Farnesyltranstransferase, EC 2.5.1.29
   Farnesyl diphosphate + Isopentenyl diphosphate → 2-trans,6-trans,10-trans-geranylgeranyl diphosphate(3-) + Diphosphate  (cytosol)
   Genes: g.239961.CDS.802 or g.239961.CDS.337

4. Farnesyltranstransferase (Trans, Trans, Cis-Geranylgeranyl Diphosphate-Generating), EC 2.5.1.-
   Farnesyl diphosphate + Isopentenyl diphosphate → Diphosphate + trans,trans,cis-Geranylgeranyl diphosphate  (cytosol)
   Genes: g.239961.CDS.1488

Subsystem: Cholesterol metabolism